AGORA2 Escherichia coli DEC7E: Nucleotide salvage pathway
Organism: Escherichia coli DEC7E
4 reactions and 6 genes.

1. Adenine Phosphoribosyltransferase, EC 2.4.2.7, 2.4.2.8
   Adenine + 5-Phospho-alpha-D-ribose 1-diphosphate → AMP + Diphosphate  (cytosol)
   Genes: WP_000127356.1 or ECDEC7E_RS20435

2. Guanine Phosphoribosyltransferase, EC 2.4.2.22, 2.4.2.7, 2.4.2.8
   Guanine + 5-Phospho-alpha-D-ribose 1-diphosphate → GMP + Diphosphate  (cytosol)
   Genes: ECDEC7E_RS22190 or ECDEC7E_RS21315

3. Hypoxanthine Phosphoribosyltransferase (Hypoxanthine), EC 2.4.2.8
   Hypoxanthine + 5-Phospho-alpha-D-ribose 1-diphosphate → IMP + Diphosphate  (cytosol)
   Genes: ECDEC7E_RS22190

4. uracil phosphoribosyltransferase, EC 2.4.2.9
   5-Phospho-alpha-D-ribose 1-diphosphate + uracil → Diphosphate + UMP  (cytosol)
   Genes: unknown gene and (WP_001295473.1 or ECDEC7E_RS10460)